1496.3082.PATRIC.KEGGprot.bhi (csbl/cdifficile_diet_interactions): Exchange and demand reactions
Organism: an organism or community that the file does not name
48 reactions.

Boundary reactions, extracellular, both ways: PAN; Trithionate; L-Tryptophan; Cl-; L-Arginine; Pyridoxol; Sucrose; L-Methionine; Mn2+; L-Valine; Na+; Mg; Nitrite; L-Glutamate; Cytosine; L-Isoleucine; Sulfite; L-Proline; HYXN; L-Histidine; Co2+; Nicotinamide; Nitrate; Folate; L-Tyrosine; L-Phenylalanine; Ca2+; Fe2+; L-Leucine; Riboflavin; L-Lysine; BIOT; Phosphate; K+; D-mannose-6-phosphate; H+; H2O; Menaquinol 8; L-Alanine; L-Asparagine; L-Aspartate; L-Cysteine; L-Glutamine; Glycine; L-Serine; L-Threonine; D-Glucose.

Boundary reactions, cytosol, leaves the system: Biomass.